Pentose and glucuronate interconversions in Klebsiella pneumoniae subsp pneumoniae KPNIH16
Subsystem of AGORA2 Klebsiella pneumoniae subsp pneumoniae KPNIH16, a genome-scale metabolic model of Klebsiella pneumoniae subsp pneumoniae KPNIH16, version 2.01. It holds 34 reactions and 68 genes.
Reactions are grouped by the subsystem they have in other AGORA2 strains.

1. 2-dehydro-3-deoxy-D-pentonate aldolase (2DDPENGAL)
   2-Dehydro-3-deoxy-L-pentonate ⇌ glycolaldehyde + Pyruvate  (cytoplasm)
   Genes: WP_004151527.1 or WP_002887558.1

2. 2-Dehydro-3-deoxy-D-fuconate glycolaldehyde (DHDOFGA)
   2-Dehydro-3-deoxy-D-fuconate ⇌ (R)-lactaldehyde + Pyruvate  (cytoplasm)
   Genes: WP_004151527.1 or WP_002887558.1

3. lacaldehyde reductase (R-propane-1,2-diol forming) (LCARR), EC 1.1.1.77
   H+ + (R)-lactaldehyde + NADH ⇌ (R)-propane-1,2-diol + NAD+  (cytoplasm)
   Genes: KPNIH16_RS19745 or WP_002882871.1 or WP_004151075.1

4. Lacaldehyde reductase (R-propane-1,2-diol forming), NADPH (LCARRy), EC 1.1.1.21
   H+ + (R)-lactaldehyde + NADPH ⇌ (R)-propane-1,2-diol + NADP+  (cytoplasm)
   Genes: KPNIH16_RS18715

5. arabinose-5-phosphate isomerase (A5PISO), EC 5.3.1.13
   D-ribulose 5-phosphate(2-) ⇌ D-Arabinose 5-phosphate  (cytoplasm)
   Genes: KPNIH16_RS25550

6. ATP:D-arabinose 5-phosphotransferase (ARABDPT)
   D-Arabinose + ATP ⇌ ADP + D-Arabinose 5-phosphate + H+  (cytoplasm)
   Genes: KPNIH16_RS09770 or KPNIH16_RS20200

7. D-arabitol dehydrogenase (ABTDG), EC 1.1.1.11
   D-Arabitol + NAD+ ⇌ H+ + NADH + D-xylulose  (cytoplasm)
   Genes: WP_002912678.1 or KPNIH16_RS27395 or WP_002912678.1 or KPNIH16_RS27395

8. xylose isomerase (XYLI1), EC 5.3.1.5
   aldehydo-D-xylose ⇌ D-xylulose  (cytoplasm)
   Genes: KPNIH16_RS03930 or WP_002923185.1 or WP_002914200.1 or WP_002922139.1 or WP_002891476.1 or KPNIH16_RS06235 or KPNIH16_RS10660 or WP_002884631.1

9. L-arabinitol:NADP oxidoreductase (ABTOXy), EC 1.1.1.21
   L-arabinitol + NADP+ ⇌ L-arabinose + H+ + NADPH  (cytoplasm)

10. L-arabinose isomerase (ARAI), EC 5.3.1.4
   L-arabinose ⇌ L-Ribulose  (cytoplasm)
   Genes: KPNIH16_RS20825 or WP_002888357.1 or WP_002903312.1 or KPNIH16_RS14140 or KPNIH16_RS15930

11. altronate hydrolase (ALTRH), EC 4.2.1.7
   D-Altronate → 2-Dehydro-3-deoxy-D-gluconate + H2O  (cytoplasm)
   Genes: WP_002917898.1 or KPNIH16_RS25110

12. 2-dehydro-3-deoxygluconokinase (DDGLK), EC 2.7.1.178, 2.7.1.45
   2-Dehydro-3-deoxy-D-gluconate + ATP → 2-Dehydro-3-deoxy-D-gluconate 6-phosphate + ADP + H+  (cytoplasm)
   Genes: KPNIH16_RS17005

13. 2-deoxy-D-gluconate 3-dehydrogenase (DGC3D2)
   2-Dehydro-3-deoxy-D-gluconate + NAD+ ⇌ 2,5-Diketo-3-deoxy-D-gluconate + H+ + NADH  (cytoplasm)
   Genes: KPNIH16_RS08235 or WP_002901621.1 or WP_002916003.1 or KPNIH16_RS18470

14. ATP:D-glucuronate 1-phosphotransferase (DGRNTPT)
   ATP + D-glucuronate ⇌ 1-Phospho-alpha-D-glucuronate + ADP  (cytoplasm)
   Genes: KPNIH16_RS27375

15. 2-dehydro-L-gulonate reductase (NADPH) (DHGR)
   2-Dehydro-L-gulonate + H+ + NADPH ⇌ L-Idonate + NADP+  (cytoplasm)
   Genes: WP_002908287.1 or WP_002908285.1

16. 2-deoxy-D-gluconate 3-dehydrogenase (DOGDH)
   2-Deoxy-D-gluconate + NAD+ ⇌ 3-Dehydro-2-deoxy-D-gluconate + H+ + NADH  (cytoplasm)
   Genes: KPNIH16_RS18470 or WP_002901621.1 or WP_002916003.1 or KPNIH16_RS08235

17. D ribose aldose ketose isomerase (DRIBI)
   D-ribose ⇌ D-ribulose  (cytoplasm)
   Genes: KPNIH16_RS08340

18. ribitol dehydrogenase (RBTDG), EC 1.1.1.56
   NAD+ + D-ribitol ⇌ H+ + NADH + D-ribulose  (cytoplasm)
   Genes: KPNIH16_RS27380 or KPNIH16_RS27380

19. L-Galactono-1,4-lactone:oxygen 3-oxidoreductase (GLACOR)
   L-Galactono-1,4-lactone + O2 ⇌ L-ascorbate + Hydrogen peroxide + H+  (cytoplasm)
   Genes: WP_002883453.1

20. D-Galactono-1,4-lactone hydroxyacylhydrolase (GLHAH)
   gamma-D-Galactonolactone + H2O ⇌ D-Galactonate + H+  (cytoplasm)
   Genes: WP_002910438.1 or WP_002889433.1

21. ATP:D-galacturonate 1-phosphotransferase (GLRNTPT)
   ATP + D-Galacturonate ⇌ ADP + D-Galacturonate 1-phosphate  (cytoplasm)
   Genes: WP_002912442.1

22. glucuronate isomerase (D-glucuronate) (GUI1), EC 5.3.1.12
   D-glucuronate ⇌ D-Fructuronate  (cytoplasm)
   Genes: KPNIH16_RS25115 or WP_002917899.1

23. Mannonate oxidoreductase (MANAO), EC 1.1.1.57
   D-Mannonate + NAD+ ⇌ D-Fructuronate + H+ + NADH  (cytoplasm)
   Genes: WP_002903726.1 or KPNIH16_RS04830 or WP_004151120.1

24. glucuronate isomerase (D-galacturonate) (GUI2), EC 5.3.1.12
   D-Galacturonate ⇌ D-Tagaturonate  (cytoplasm)
   Genes: KPNIH16_RS25115 or WP_002917899.1

25. tagaturonate reductase (TAGURr), EC 1.1.1.58
   D-Altronate + NAD+ ⇌ H+ + NADH + D-Tagaturonate  (cytoplasm)
   Genes: WP_002904602.1 or KPNIH16_RS14045 or KPNIH16_RS20240 or WP_002887601.1

26. 3-keto-L-gulonate 6-phosphate decarboxylase (KG6PDC), EC 4.1.1.85
   3-keto-L-gulonate-6-phosphate + H+ → CO2 + L-Xylulose 5-phosphate  (cytoplasm)
   Genes: KPNIH16_RS12055

27. L-ribulose-5-phosphate 3-epimerase (RB5PE)
   L-Ribulose 5-phosphate ⇌ L-Xylulose 5-phosphate  (cytoplasm)
   Genes: 1128950.3.2046_38.peg or 1128950.3.2715_38.peg or 1128950.3.3917_38.peg

28. D-mannonate hydrolyase (MNNH), EC 4.2.1.8
   D-Mannonate → 2-Dehydro-3-deoxy-D-gluconate + H2O  (cytoplasm)
   Genes: KPNIH16_RS27100 or KPNIH16_RS25615 or WP_002918448.1 or WP_002912952.1 or KPNIH16_RS06920

29. ATP:D-ribulose-5-phosphate 1-phosphotransferase (PRKIN), EC 2.7.1.19
   ATP + D-ribulose 5-phosphate(2-) ⇌ ADP + H+ + D-Ribulose 1,5-bisphosphate  (cytoplasm)
   Genes: WP_002920153.1 or KPNIH16_RS20465

30. L-ribulose-phosphate 4-epimerase (RBP4E), EC 5.1.3.4
   L-Ribulose 5-phosphate ⇌ D-xylulose 5-phosphate(2-)  (cytoplasm)
   Genes: WP_002888353.1 or KPNIH16_RS20820 or WP_002885687.1

31. Rhamnulokinase (RMK2), EC 2.7.1.5
   ATP + L-xylulose ⇌ ADP + H+ + L-Xylulose 1-phosphate  (cytoplasm)
   Genes: KPNIH16_RS09275 or WP_002882885.1

32. UDP galactose:undecaprenyl-phosphate galactose phosphotransferase (UCPGPT)
   Undecaprenyl phosphate + UDP-D-galactose(2-) ⇌ alpha-D-Galactosyl-diphosphoundecaprenol + UMP  (cytoplasm)
   Genes: KPNIH16_RS0127565

33. UDP-glucose 4,6-hydro-lyase (UDP-4-dehydro-6-deoxy-D-glucose-forming) (UDPG46HL)
   UDPglucose ⇌ H2O + UDP-4-dehydro-6-deoxy-D-glucose  (cytoplasm)
   Genes: WP_002918448.1 or WP_002912952.1 or KPNIH16_RS27100 or KPNIH16_RS25615

34. UDPglucoseNAD+ oxidoreductase (UDPGDr), EC 1.1.1.22
   H2O + 2 NAD+ + UDPglucose ⇌ 3 H+ + 2 NADH + UDP-D-glucuronate  (cytoplasm)
   Genes: WP_004152483.1 or KPNIH16_RS01380

Genes: WP_004151527.1, WP_002887558.1, KPNIH16_RS25550, WP_002912678.1, KPNIH16_RS27395, WP_002917898.1, KPNIH16_RS25110, KPNIH16_RS09770, KPNIH16_RS20200, KPNIH16_RS20825, WP_002888357.1, WP_002903312.1, KPNIH16_RS14140, KPNIH16_RS15930, KPNIH16_RS17005, KPNIH16_RS08235, WP_002901621.1, WP_002916003.1, KPNIH16_RS18470, KPNIH16_RS27375, WP_002908287.1, WP_002908285.1, KPNIH16_RS08340, WP_002883453.1, WP_002910438.1, WP_002889433.1, WP_002912442.1, KPNIH16_RS25115, WP_002917899.1, KPNIH16_RS12055, KPNIH16_RS19745, WP_002882871.1, WP_004151075.1, KPNIH16_RS18715, WP_002903726.1, KPNIH16_RS04830, WP_004151120.1, KPNIH16_RS27100, KPNIH16_RS25615, WP_002918448.1, WP_002912952.1, KPNIH16_RS06920, WP_002920153.1, KPNIH16_RS20465, 1128950.3.2046_38.peg, 1128950.3.2715_38.peg, 1128950.3.3917_38.peg, WP_002888353.1, KPNIH16_RS20820, WP_002885687.1, KPNIH16_RS27380, KPNIH16_RS09275, WP_002882885.1, WP_002904602.1, KPNIH16_RS14045, KPNIH16_RS20240, WP_002887601.1, KPNIH16_RS0127565, WP_004152483.1, KPNIH16_RS01380, KPNIH16_RS03930, WP_002923185.1, WP_002914200.1, WP_002922139.1, WP_002891476.1, KPNIH16_RS06235, KPNIH16_RS10660, WP_002884631.1